Organism: Homo sapiens
Category: Metabolic

## Description
A triglyceride (TG, triacylglycerol, TAG, or triacylglyceride) is an ester derived from glycerol and three fatty acids. Triglycerides are the main constituents of body fat in humans and other animals, as well as vegetable fat. They are also present in the blood to enable the bidirectional transference of adipose fat and blood glucose from the liver, and are a major component of human skin oils. (Wikipedia) De novo biosynthesis of triglycerides is also known as the phosphatidic acid pathway, and it is mainly associated with the liver and adipose tissue. All membrane-localized enzymes are coloured dark green in the image. First, dihydroxyacetone phosphate (or glycerone phosphate) from glycolysis is used by the cytosolic enzyme glycerol-3-phosphate dehydrogenase [NAD(+)] to synthesize sn-glycerol 3-phosphate. Second, the mitochondrial outer membrane enzyme glycerol-3-phosphate acyltransferase esterifies an acyl-group to the sn-1 position of sn-glycerol 3-phosphate to form 1-acyl-sn-glycerol 3-phosphate (lysophosphatidic acid or LPA). The next three steps are localized to the endoplasmic reticulum membrane. The enzyme 1-acyl-sn-glycerol-3-phosphate acyltransferase converts LPA into phosphatidic acid (1,2-diacyl-sn-glycerol 3-phosphate) by esterifying an acyl-group to the sn-2 position of the glycerol backbone. Next, magnesium-dependent phosphatidate phosphatase catalyzes the conversion of phosphatidic acid into diacylglycerol. Last, the enzyme diacylglycerol O-acyltransferase synthesizes triacylglycerol from diacylglycerol and a fatty acyl-CoA.

## Steps
1. NADH + Dihydroxyacetone phosphate + Hydrogen Ion => NAD + Glycerol 3-phosphate; catalysed by Glycerol-3-phosphate dehydrogenase [NAD(+)], cytoplasmic (GPD1)
2. Nonadecanoyl-CoA + Glycerol 3-phosphate => Coenzyme A + LPA(19:0/0:0); catalysed by Glycerol-3-phosphate acyltransferase 1, mitochondrial (GPAM)
3. Docosanoyl-CoA + LPA(19:0/0:0) => Coenzyme A + PA(19:0/22:0); catalysed by 1-acyl-sn-glycerol-3-phosphate acyltransferase alpha (AGPAT1)
4. PA(19:0/22:0) + Water => Phosphate + DG(19:0/22:0/0:0); catalysed by Phosphatidate phosphatase LPIN1 (LPIN1)
5. Isotetracosanoyl-CoA + DG(19:0/22:0/0:0) => Coenzyme A + TG(19:0/22:0/i-24:0); catalysed by Diacylglycerol O-acyltransferase 1 (DGAT1)

## Linked pathways
Glycolysis via Dihydroxyacetone phosphate

## Proteins
Glycerol-3-phosphate acyltransferase 1, mitochondrial (GPAM, Q9HCL2); Glycerol-3-phosphate dehydrogenase [NAD(+)], cytoplasmic (GPD1, P21695); 1-acyl-sn-glycerol-3-phosphate acyltransferase alpha (AGPAT1, Q99943); Diacylglycerol O-acyltransferase 1 (DGAT1, O75907); Phosphatidate phosphatase LPIN1 (LPIN1, Q14693)

## Metabolites
Coenzyme A; DG(19:0/22:0/0:0); Dihydroxyacetone phosphate; Docosanoyl-CoA; Glycerol 3-phosphate; Hydrogen Ion; Isotetracosanoyl-CoA; LPA(19:0/0:0); NAD; NADH; Nonadecanoyl-CoA; PA(19:0/22:0); Phosphate; TG(19:0/22:0/i-24:0); Water

## References
PMID 18238778, PMID 21873652, PMID 16214399, PMID 8944226, PMID 24549054, PMID 7772607, PMID 14702039, PMID 17974005

Pathway: De Novo Triacylglycerol Biosynthesis TG(19:0/22:0/i-24:0) (SMP0033446, PW034348)